L-lysine biosynthesis III in an organism or community that the file does not name
Subsystem of GCA_051201525.1 (dienerlab/2026_strain_course), a genome-scale metabolic model of an organism or community that the file does not name. It holds 6 reactions and 4 genes.

1. meso-2,6-diaminoheptanedioate carboxy-lyase (L-lysine-forming), EC 4.1.1.20
   H+ + meso-2,6-Diaminopimelate → CO2 + L-Lysine  (cytosol)

2. ATP:L-aspartate 4-phosphotransferase, EC 2.7.2.4
   ATP + L-Aspartate ⇌ ADP + 4-Phospho-L-aspartate  (cytosol)
   Genes: CP170812_1_1873

3. L-Aspartate-4-semialdehyde:NADP+ oxidoreductase (phosphorylating), EC 1.2.1.11
   Phosphate + NADP + L-Aspartate4-semialdehyde ⇌ H+ + NADPH + 4-Phospho-L-aspartate  (cytosol)
   Genes: CP170812_1_1701

4. L-Aspartate-4-semialdehyde hydro-lyase (adding pyruvate and cyclizing), EC 4.3.3.7
   Pyruvate + L-Aspartate4-semialdehyde → H2O + H+ + (2S,4S)-4-Hydroxy-2,3,4,5-tetrahydrodipicolinate  (cytosol)
   Genes: CP170812_1_1702

5. 2,3,4,5-Tetrahydrodipicolinate:NAD+ oxidoreductase, EC 1.17.1.8
   H+ + NADH + (2S,4S)-4-Hydroxy-2,3,4,5-tetrahydrodipicolinate → H2O + NAD + tetrahydrodipicolinate  (cytosol)
   Genes: CP170812_1_1703

6. 2,3,4,5-Tetrahydrodipicolinate:NADP+ oxidoreductase, EC 1.17.1.8
   H+ + NADPH + (2S,4S)-4-Hydroxy-2,3,4,5-tetrahydrodipicolinate → H2O + NADP + tetrahydrodipicolinate  (cytosol)
   Genes: CP170812_1_1703